O-Antigen nucleotide sugar biosynthesis - Burkholderia mallei ATCC 23344
KEGG pathway bma00541
Organism: Burkholderia mallei ATCC 23344 (Prokaryotes > Bacteria > Betaproteobacteria > Burkholderia)
The steps and any description are KEGG's general ones. This genome's genes are matched to them by orthology.
Class: Metabolism > Glycan biosynthesis and metabolism

ADP-LDmanHep biosynthesis, sedoheptulose-7P => ADP-LDmanHep (module M00064, complete in this genome)
(1) Sedoheptulose 7-phosphate <=> D-glycero-beta-D-manno-Heptose 7-phosphate (R05645, EC 5.3.1.28). Catalysed by D-sedoheptulose 7-phosphate isomerase: gmhA (BMA2295), BMA2800.
(2) D-glycero-beta-D-manno-Heptose 7-phosphate => D-glycero-beta-D-manno-Heptose 1,7-bisphosphate. ATP + D-glycero-beta-D-manno-Heptose 7-phosphate <=> ADP + D-glycero-beta-D-manno-Heptose 1,7-bisphosphate (R05646, EC 2.7.1.167). Catalysed by D-glycero-beta-D-manno-heptose-7-phosphate kinase: rfaE (BMA0422).
(3) D-glycero-beta-D-manno-Heptose 1,7-bisphosphate => D-glycero-beta-D-manno-Heptose 1-phosphate. D-glycero-beta-D-manno-Heptose 1,7-bisphosphate + H2O <=> D-glycero-beta-D-manno-Heptose 1-phosphate + Orthophosphate (R05647, EC 3.1.3.82). Catalysed by D-glycero-D-manno-heptose 1,7-bisphosphate phosphatase: BMA0217, gmhB (BMA2293), BMAA1990.
(4) D-glycero-beta-D-manno-Heptose 1-phosphate => ADP-D-glycero-beta-D-manno-heptose. ATP + D-glycero-beta-D-manno-Heptose 1-phosphate <=> Diphosphate + ADP-D-glycero-beta-D-manno-heptose (R05644, EC 2.7.7.70). Catalysed by D-glycero-beta-D-manno-heptose 1-phosphate adenylyltransferase: BMA0072.
(5) ADP-D-glycero-beta-D-manno-heptose <=> ADP-L-glycero-beta-D-manno-heptose (R05176, EC 5.1.3.20). Catalysed by ADP-L-glycero-D-manno-heptose 6-epimerase: rfaD (BMA0421).

CMP-KDO biosynthesis, ribulose-5P => CMP-KDO (module M00063, complete in this genome)
(1) D-Ribulose 5-phosphate <=> D-Arabinose 5-phosphate. D-Arabinose 5-phosphate <=> D-Ribulose 5-phosphate (R01530, EC 5.3.1.13). Catalysed by arabinose-5-phosphate isomerase: BMA3102.
(2) D-Arabinose 5-phosphate => 3-Deoxy-D-manno-octulosonate 8-phosphate. 3-Deoxy-D-manno-octulosonate 8-phosphate + Orthophosphate <=> Phosphoenolpyruvate + D-Arabinose 5-phosphate + H2O (R03254, EC 2.5.1.55). Catalysed by 2-dehydro-3-deoxyphosphooctonate aldolase (KDO 8-P synthase): kdsA (BMA1690).
(3) 3-Deoxy-D-manno-octulosonate 8-phosphate => 3-Deoxy-D-manno-octulosonate. 3-Deoxy-D-manno-octulosonate 8-phosphate + H2O <=> 3-Deoxy-D-manno-octulosonate + Orthophosphate (R03350, EC 3.1.3.45). Catalysed by 3-deoxy-D-manno-octulosonate 8-phosphate phosphatase (KDO 8-P phosphatase): BMA3103.
(4) 3-Deoxy-D-manno-octulosonate => CMP-3-deoxy-D-manno-octulosonate. CTP + 3-Deoxy-D-manno-octulosonate <=> Diphosphate + CMP-3-deoxy-D-manno-octulosonate (R03351, EC 2.7.7.38). Catalysed by 3-deoxy-manno-octulosonate cytidylyltransferase (CMP-KDO synthetase): kdsB (BMA2275).

dTDP-L-Rha biosynthesis, Glc-1P => dTDP-L-Rha (module M00793, complete in this genome)
(1) D-Glucose 1-phosphate => dTDP-glucose. dTTP + D-Glucose 1-phosphate <=> Diphosphate + dTDP-glucose (R02328, EC 2.7.7.24). Catalysed by glucose-1-phosphate thymidylyltransferase: rfbA (BMA1989).
(2) dTDP-glucose => dTDP-4-oxo-6-deoxy-D-glucose. dTDP-glucose <=> dTDP-4-oxo-6-deoxy-D-glucose + H2O (R06513, EC 4.2.1.46). Catalysed by dTDP-glucose 4,6-dehydratase: rfbB (BMA1990).
(3) dTDP-4-oxo-6-deoxy-D-glucose <=> dTDP-4-dehydro-beta-L-rhamnose (R06514, EC 5.1.3.13). Catalysed by dTDP-4-dehydrorhamnose 3,5-epimerase: rfbC (BMA1988).
(4) dTDP-4-dehydro-beta-L-rhamnose => dTDP-L-rhamnose. dTDP-L-rhamnose + NADP+ <=> dTDP-4-dehydro-beta-L-rhamnose + NADPH + H+ (R02777, EC 1.1.1.133). Catalysed by dTDP-4-dehydrorhamnose reductase: rfbD (BMA1987).

GDP-DDmanHep biosynthesis, sedoheptulose-7P => GDP-DDmanHep (module M01028, complete in this genome)
(1) Sedoheptulose 7-phosphate <=> D-glycero-alpha-D-manno-Heptose 7-phosphate (R09769, EC 5.3.1.28). Catalysed by D-sedoheptulose 7-phosphate isomerase: gmhA, BMA2800.
(2) D-glycero-alpha-D-manno-Heptose 7-phosphate => D-glycero-alpha-D-manno-Heptose 1,7-bisphosphate. D-glycero-alpha-D-manno-Heptose 7-phosphate + ATP <=> D-glycero-alpha-D-manno-Heptose 1,7-bisphosphate + ADP (R09770, EC 2.7.1.168). Catalysed by D-glycero-alpha-D-manno-heptose-7-phosphate kinase: hddA (BMA2296).
(3) D-glycero-alpha-D-manno-Heptose 1,7-bisphosphate => D-glycero-alpha-D-manno-Heptose 1-phosphate. D-glycero-alpha-D-manno-Heptose 1,7-bisphosphate + H2O <=> D-glycero-alpha-D-manno-Heptose 1-phosphate + Orthophosphate (R09771, EC 3.1.3.83). Catalysed by D-glycero-D-manno-heptose 1,7-bisphosphate phosphatase: BMA0217, gmhB, BMAA1990.
(4) D-glycero-alpha-D-manno-Heptose 1-phosphate => GDP-D-glycero-alpha-D-manno-heptose. D-glycero-alpha-D-manno-Heptose 1-phosphate + GTP <=> GDP-D-glycero-alpha-D-manno-heptose + Diphosphate (R09772, EC 2.7.7.71). Catalysed by D-glycero-alpha-D-manno-heptose 1-phosphate guanylyltransferase: hddC (BMA2294).

GDP-D-Rha biosynthesis, GDP-Man => GDP-D-Rha (module M01018, complete in this genome)
(1) GDP-mannose => GDP-4-dehydro-6-deoxy-D-mannose. GDP-mannose <=> GDP-4-dehydro-6-deoxy-D-mannose + H2O (R00888, EC 4.2.1.47). Catalysed by GDPmannose 4,6-dehydratase: gmd (BMAA1709), BMA2297.
(2) GDP-4-dehydro-6-deoxy-D-mannose => GDP-6-deoxy-D-mannose. GDP-6-deoxy-D-mannose + NAD+ <=> GDP-4-dehydro-6-deoxy-D-mannose + NADH + H+ (R03397, EC 1.1.1.281). Catalysed by GDP-4-dehydro-6-deoxy-D-mannose reductase: BMA2297. Alternatively: GDP-6-deoxy-D-mannose + NADP+ <=> GDP-4-dehydro-6-deoxy-D-mannose + NADPH + H+ (R03399, EC 1.1.1.281). Catalysed by GDP-4-dehydro-6-deoxy-D-mannose reductase: BMA2297.

GDP-6-deoxy-Tal biosynthesis, GDP-Man => GDP-6-deoxy-Tal (module M01019, complete in this genome)
(1) GDP-mannose => GDP-4-dehydro-6-deoxy-D-mannose. Reaction R00888 (gmd, BMA2297), as in step 1 of module M01018.
(2) GDP-4-dehydro-6-deoxy-D-mannose => GDP-6-deoxy-D-talose. GDP-6-deoxy-D-talose + NAD+ <=> GDP-4-dehydro-6-deoxy-D-mannose + NADH + H+ (R03396, EC 1.1.1.135). Catalysed by GDP-6-deoxy-D-talose 4-dehydrogenase: BMAA1710. Alternatively: GDP-6-deoxy-D-talose + NADP+ <=> GDP-4-dehydro-6-deoxy-D-mannose + NADPH + H+ (R03398, EC 1.1.1.135). Catalysed by GDP-6-deoxy-D-talose 4-dehydrogenase: BMAA1710.

Und-P-alpha-L-Ara4N biosynthesis, UDP-Glc => UDP-L-Ara4FN => Und-P-alpha-L-Ara4N (module M00761, partly present)
(1) UDP-glucose => UDP-glucuronate. UDP-glucose + H2O + 2 NAD+ <=> UDP-glucuronate + 2 NADH + 2 H+ (R00286, EC 1.1.1.22). Catalysed by UDPglucose 6-dehydrogenase: ugd (BMA0423).
(2) UDP-glucuronate => UDP-L-Ara4O. Reaction R07658. No gene is listed for this step.
(3) UDP-L-Ara4O => UDP-L-Ara4N. Reaction R07659. No gene is listed for this step.
(4) UDP-L-Ara4N => UDP-L-Ara4FN. Reaction R07660. No gene is listed for this step.
(5) UDP-L-Ara4FN => Undecaprenyl phosphate alpha-L-Ara4FN. UDP-L-Ara4FN + di-trans,poly-cis-Undecaprenyl phosphate <=> Undecaprenyl phosphate alpha-L-Ara4FN + UDP (R07661, EC 2.4.2.53). Catalysed by undecaprenyl-phosphate 4-deoxy-4-formamido-L-arabinose transferase: BMA1391.
(6) Undecaprenyl phosphate alpha-L-Ara4FN => Undecaprenyl phosphate alpha-L-Ara4N. Undecaprenyl phosphate alpha-L-Ara4FN + H2O <=> Undecaprenyl phosphate alpha-L-Ara4N + Formate (R07662, EC 3.5.1.-). Catalysed by undecaprenyl phosphate-alpha-L-ara4FN deformylase: BMA1394.

Further reactions
- CDP-4-dehydro-6-deoxy-D-glucose => CDP-4-dehydro-3,6-dideoxy-D-glucose. CDP-4-dehydro-3,6-dideoxy-D-glucose + NAD+ + H2O <=> CDP-4-dehydro-6-deoxy-D-glucose + NADH + H+ (R03391, EC 1.17.1.1). Catalysed by CDP-4-dehydro-6-deoxyglucose reductase, E3: BMA1966.
- CDP-4-dehydro-6-deoxy-D-glucose => CDP-4-dehydro-3,6-dideoxy-D-glucose. CDP-4-dehydro-3,6-dideoxy-D-glucose + NADP+ + H2O <=> CDP-4-dehydro-6-deoxy-D-glucose + NADPH + H+ (R03392, EC 1.17.1.1). Catalysed by CDP-4-dehydro-6-deoxyglucose reductase, E3: BMA1966.
- dTDP-4-oxo-6-deoxy-D-glucose => dTDP-4-amino-4,6-dideoxy-D-glucose. dTDP-4-amino-4,6-dideoxy-D-glucose + 2-Oxoglutarate <=> dTDP-4-oxo-6-deoxy-D-glucose + L-Glutamate (R02773, EC 2.6.1.33). Catalysed by dTDP-4-amino-4,6-dideoxy-D-glucose transaminase: BMA2877.
- D-Mannose 1-phosphate <=> GDP-mannose. GTP + D-Mannose 1-phosphate <=> Diphosphate + GDP-mannose (R00885, EC 2.7.7.13). Catalysed by mannose-1-phosphate guanylyltransferase / mannose-6-phosphate isomerase: BMA0029, BMA2310.
- D-Glucose 1-phosphate <=> UDP-glucose. UTP + D-Glucose 1-phosphate <=> Diphosphate + UDP-glucose (R00289, EC 2.7.7.9). Catalysed by UTP--glucose-1-phosphate uridylyltransferase: galU-1 (BMA0926), galU-2 (BMAA1702).
- N-Acetyl-alpha-D-glucosamine 1-phosphate => UDP-N-acetyl-alpha-D-glucosamine. UTP + N-Acetyl-alpha-D-glucosamine 1-phosphate <=> Diphosphate + UDP-N-acetyl-alpha-D-glucosamine (R00416, EC 2.7.7.23). Catalysed by bifunctional UDP-N-acetylglucosamine pyrophosphorylase / glucosamine-1-phosphate N-acetyltransferase: glmU (BMA3380).

Modules complete in this genome
- CMP-KDO biosynthesis, ribulose-5P => CMP-KDO (M00063)
- ADP-LDmanHep biosynthesis, sedoheptulose-7P => ADP-LDmanHep (M00064)
- dTDP-L-Rha biosynthesis, Glc-1P => dTDP-L-Rha (M00793)
- GDP-DDmanHep biosynthesis, sedoheptulose-7P => GDP-DDmanHep (M01028)
- GDP-D-Rha biosynthesis, GDP-Man => GDP-D-Rha (M01018)
- GDP-6-deoxy-Tal biosynthesis, GDP-Man => GDP-6-deoxy-Tal (M01019)
